MetaCyc:cyanide detoxification I in an organism or community that the file does not name
Subsystem of Model Exported from COBRA Toolbox (emilpaulitz/PCM), a genome-scale metabolic model of an organism or community that the file does not name. It holds 3 reactions.

1. L-asparagine hydro-lyase (3-cyanoalanine-forming), EC 3.5.5.4, 4.2.1.65
   H2O, water + 3-Cyano-L-alanine + 0.448197 prot_standard => L-Asparagine  (chloroplast)
   Note: Evidence and GPR from Uniprot or BRENDA

2. L-cysteine hydrogen-sulfide-lyase (adding HCN), EC 4.4.1.9
   Cysteine + Hydrogen cyanide + 0.448197 prot_standard => H+, proton + 3-Cyano-L-alanine + Hydrosulfide  (chloroplast)
   Note: Evidence and GPR from Uniprot or BRENDA

3. L-cysteine hydrogen-sulfide-lyase (adding HCN) (reversible), EC 4.4.1.9
   H+, proton + 3-Cyano-L-alanine + Hydrosulfide + 0.448197 prot_standard => Cysteine + Hydrogen cyanide  (chloroplast)
   Note: Evidence and GPR from Uniprot or BRENDA